AGORA2 Escherichia coli P0299438 6: Glutathione metabolism
Organism: Escherichia coli P0299438 6
8 reactions and 14 genes.

1. (5-Glutamyl)-peptide:amino-acid 5-glutamyltransferase (5GLUP5T1), EC 2.3.2.2
   L-3-Cyanoalanine + L-glutamate + proton ⇌ gamma-Glutamyl-beta-cyanoalanine + Water  (cytosol)
   Genes: ECP02994386_RS26055 or ECP02994386_RS19040

2. (5-Glutamyl)-peptide:amino-acid 5-glutamyltransferase (5GLUP5T2), EC 2.3.2.2
   L-3-Cyanoalanine + L-glutamate + 2 proton → gamma-Glutamyl-3-aminopropiononitrile + Carbon dioxide + Water  (cytosol)
   Genes: ECP02994386_RS26055 or ECP02994386_RS19040

3. Alanyl Aminopeptidase (Cys-Gly) (AMPTASECG), EC 3.4.11.1, 3.4.11.2, 3.4.11.23, 3.4.13.-, 3.4.13.18
   L-cysteinylglycine + Water → L-cysteine + Glycine  (cytosol)
   Genes: ECP02994386_RS00845 or ECP02994386_RS23825 or ECP02994386_RS13365 or ECP02994386_RS05325 or ECP02994386_RS01335 or ECP02994386_RS04790 or ECP02994386_RS14030 or (ECP02994386_RS04790 or ECP02994386_RS24515)

4. Gamma-Glutamylcysteine Synthetase (GLUCYS), EC 6.3.2.2
   ATP + L-cysteine + L-glutamate → ADP + gamma-L-Glutamyl-L-cysteine + proton + hydrogenphosphate  (cytosol)
   Genes: ECP02994386_RS14730

5. Glutathione Synthetase (GTHS), EC 6.3.2.3
   ATP + gamma-L-Glutamyl-L-cysteine + Glycine → ADP + Reduced glutathione + proton + hydrogenphosphate  (cytosol)
   Genes: ECP02994386_RS16175

6. Glutathione Peroxidase (GTHP), EC 1.11.1.9
   2 Reduced glutathione + Hydrogen peroxide → Oxidized glutathione + 2 Water  (cytosol)
   Genes: ECP02994386_RS09390

7. glutathione disulfide reductase (GTHRD), EC 1.8.1.7
   2 Reduced glutathione + Nicotinamide adenine dinucleotide phosphate ⇌ Oxidized glutathione + proton + Nicotinamide adenine dinucleotide phosphate - reduced  (cytosol)
   Genes: ECP02994386_RS19325

8. Gamma-glutamyltransferase (GGTA), EC 2.3.2.2
   L-cysteinylglycine + L-glutamate → Reduced glutathione + Water  (cytosol)
   Genes: ECP02994386_RS19040 or ECP02994386_RS26055